Tryptophan metabolism in Enterococcus faecium LCT EF90
Subsystem of AGORA2 Enterococcus faecium LCT EF90, a genome-scale metabolic model of Enterococcus faecium LCT EF90, version 2.01. It holds 4 reactions and 3 genes.

reaction | equation | compartment | EC | gene rule | PMID
Acetyl Coenzyme A C-Acetyltransferase | 2 Acetyl-CoA ⇌ Acetoacetyl-CoA + CoA | cytosol | 2.3.1.9 | - | -
5-(2-Formylethyl)-4,6-dihydroxypicolinate: NADP+ Oxidoreductase | 5-(beta-Formylethyl)-4,6-dihydroxypicolinate + H2O + NADP+ ⇌ 5-(beta-Carboxyethyl)-4,6-dihydroxypicolinate + 2 H+ + NADPH | cytosol | - | W75_RS0103280 or WP_002291401.1 | -
5-(2-Formylethyl)-4,6-dihydroxypicolinate: NAD+ Oxidoreductase | 5-(beta-Formylethyl)-4,6-dihydroxypicolinate + H2O + NAD+ ⇌ 5-(beta-Carboxyethyl)-4,6-dihydroxypicolinate + 2 H+ + NADH | cytosol | - | W75_RS0103280 or WP_002291401.1 | -
Catalase | 2 3-hydroxyanthranilate + 4 O2 → Cinnavalininate + 2 Hydrogen peroxide + 4 H+ + 2 superoxide | cytosol | 1.11.1.6 | W75_RS0103100 | -